# Metabolic pathways - Psychrobacter sp. KH172YL61 (part 3 of 6)
KEGG pathway pky01100
Organism: Psychrobacter sp. KH172YL61 (Prokaryotes > Bacteria > other Gammaproteobacteria > Psychrobacter)
Projected from a reference pathway through KEGG orthologs, so not all of it need apply to this organism.

## Riboflavin biosynthesis, plants and bacteria, GTP => riboflavin/FMN/FAD (module M00125, partly present)
Step 3: 5-Amino-6-(5'-phosphoribosylamino)uracil <=> 5-Amino-6-(5'-phospho-D-ribitylamino)uracil. 5-Amino-6-(5'-phospho-D-ribitylamino)uracil + NADP+ <=> 5-Amino-6-(5'-phosphoribosylamino)uracil + NADPH + H+ (R03458, EC 1.1.1.193). Catalysed by diaminohydroxyphosphoribosylaminopyrimidine deaminase / 5-amino-6-(5-phosphoribosylamino)uracil reductase: ribD.
Step 4: 5-Amino-6-(5'-phospho-D-ribitylamino)uracil <=> 5-Amino-6-(1-D-ribitylamino)uracil. Reaction R07280. No gene is listed for this step.
Step 5: New starting compound: D-Ribulose 5-phosphate <=> L-3,4-Dihydroxybutan-2-one 4-phosphate. D-Ribulose 5-phosphate <=> L-3,4-Dihydroxybutan-2-one 4-phosphate + Formate (R07281, EC 4.1.99.12). Catalysed by 3,4-dihydroxy 2-butanone 4-phosphate synthase / GTP cyclohydrolase II: ribB.
Step 6: 5-Amino-6-(1-D-ribitylamino)uracil + L-3,4-Dihydroxybutan-2-one 4-phosphate <=> 6,7-Dimethyl-8-(D-ribityl)lumazine. 5-Amino-6-(1-D-ribitylamino)uracil + L-3,4-Dihydroxybutan-2-one 4-phosphate <=> 6,7-Dimethyl-8-(D-ribityl)lumazine + 2 H2O + Orthophosphate (R04457, EC 2.5.1.78). Catalysed by 6,7-dimethyl-8-ribityllumazine synthase: ribH (PKHYL_39500).
Step 7: 6,7-Dimethyl-8-(D-ribityl)lumazine <=> Riboflavin. 2 6,7-Dimethyl-8-(D-ribityl)lumazine <=> Riboflavin + 5-Amino-6-(1-D-ribitylamino)uracil (R00066, EC 2.5.1.9). Catalysed by riboflavin synthase: PKHYL_41180.
Step 8: Riboflavin <=> FMN. ATP + Riboflavin <=> ADP + FMN (R00549, EC 2.7.1.26). Catalysed by riboflavin kinase / FMN adenylyltransferase: ribF (PKHYL_33670).
Step 9: FMN <=> FAD. ATP + FMN <=> Diphosphate + FAD (R00161, EC 2.7.7.2). Catalysed by riboflavin kinase / FMN adenylyltransferase: ribF.

## De novo purine biosynthesis, PRPP + glutamine => IMP (module M00048, partly present)
Step 1: 5-Phospho-alpha-D-ribose 1-diphosphate + L-Glutamine <=> 5-Phosphoribosylamine. Reaction R01072. No gene is listed for this step.
Step 2: 5-Phosphoribosylamine <=> 5'-Phosphoribosylglycinamide. ATP + 5-Phosphoribosylamine + Glycine <=> ADP + Orthophosphate + 5'-Phosphoribosylglycinamide (R04144, EC 6.3.4.13). Catalysed by phosphoribosylamine---glycine ligase: PKHYL_19340.
Step 3: 5'-Phosphoribosylglycinamide <=> 5'-Phosphoribosyl-N-formylglycinamide. 10-Formyltetrahydrofolate + 5'-Phosphoribosylglycinamide <=> Tetrahydrofolate + 5'-Phosphoribosyl-N-formylglycinamide (R04325, EC 2.1.2.2). Catalysed by phosphoribosylglycinamide formyltransferase 1: purN (PKHYL_09450).
Step 4: 5'-Phosphoribosyl-N-formylglycinamide <=> 2-(Formamido)-N1-(5'-phosphoribosyl)acetamidine. ATP + 5'-Phosphoribosyl-N-formylglycinamide + L-Glutamine + H2O <=> ADP + Orthophosphate + 2-(Formamido)-N1-(5'-phosphoribosyl)acetamidine + L-Glutamate (R04463, EC 6.3.5.3). Catalysed by phosphoribosylformylglycinamidine synthase: PKHYL_03370.
Step 5: 2-(Formamido)-N1-(5'-phosphoribosyl)acetamidine <=> Aminoimidazole ribotide. ATP + 2-(Formamido)-N1-(5'-phosphoribosyl)acetamidine <=> ADP + Orthophosphate + Aminoimidazole ribotide (R04208, EC 6.3.3.1). Catalysed by phosphoribosylformylglycinamidine cyclo-ligase: purM (PKHYL_09460).
Step 6: Aminoimidazole ribotide <=> 5-Carboxyamino-1-(5-phospho-D-ribosyl)imidazole. ATP + Aminoimidazole ribotide + HCO3- <=> ADP + Orthophosphate + 5-Carboxyamino-1-(5-phospho-D-ribosyl)imidazole (R07404, EC 6.3.4.18). Catalysed by 5-(carboxyamino)imidazole ribonucleotide synthase: purK (PKHYL_04830).
Step 7: 5-Carboxyamino-1-(5-phospho-D-ribosyl)imidazole <=> 1-(5-Phospho-D-ribosyl)-5-amino-4-imidazolecarboxylate (R07405, EC 5.4.99.18). Catalysed by 5-(carboxyamino)imidazole ribonucleotide mutase: purE (PKHYL_04840).
Step 8: 1-(5-Phospho-D-ribosyl)-5-amino-4-imidazolecarboxylate <=> 1-(5'-Phosphoribosyl)-5-amino-4-(N-succinocarboxamide)-imidazole. ATP + 1-(5-Phospho-D-ribosyl)-5-amino-4-imidazolecarboxylate + L-Aspartate <=> ADP + Orthophosphate + 1-(5'-Phosphoribosyl)-5-amino-4-(N-succinocarboxamide)-imidazole (R04591, EC 6.3.2.6). Catalysed by phosphoribosylaminoimidazole-succinocarboxamide synthase: purC (PKHYL_02490).
Step 9: 1-(5'-Phosphoribosyl)-5-amino-4-(N-succinocarboxamide)-imidazole <=> 1-(5'-Phosphoribosyl)-5-amino-4-imidazolecarboxamide. 1-(5'-Phosphoribosyl)-5-amino-4-(N-succinocarboxamide)-imidazole <=> Fumarate + 1-(5'-Phosphoribosyl)-5-amino-4-imidazolecarboxamide (R04559, EC 4.3.2.2). Catalysed by adenylosuccinate lyase: purB.
Step 10: 1-(5'-Phosphoribosyl)-5-amino-4-imidazolecarboxamide <=> 1-(5'-Phosphoribosyl)-5-formamido-4-imidazolecarboxamide. Reaction R04560 or R06975. No gene is listed for this step.
Step 11: 1-(5'-Phosphoribosyl)-5-formamido-4-imidazolecarboxamide <=> IMP. Reaction R01127. No gene is listed for this step.

## Ubiquinone biosynthesis, prokaryotes, chorismate (+ polyprenyl-PP) => ubiquinol (module M00117, partly present)
Step 1: Chorismate <=> 4-Hydroxybenzoate. 4-Hydroxybenzoate + Pyruvate <=> Chorismate (R01302, EC 4.1.3.40). Catalysed by chorismate lyase: PKHYL_05130.
Step 2: 4-Hydroxybenzoate + all-trans-Polyprenyl diphosphate <=> 4-Hydroxy-3-polyprenylbenzoate. all-trans-Polyprenyl diphosphate + 4-Hydroxybenzoate <=> 4-Hydroxy-3-polyprenylbenzoate + Diphosphate (R05000, EC 2.5.1.39). Catalysed by 4-hydroxybenzoate polyprenyltransferase: ubiA (PKHYL_32770).
Step 3: 4-Hydroxy-3-polyprenylbenzoate <=> 2-Polyprenylphenol. Reaction R04985. No gene is listed for this step.
Step 4: 2-Polyprenylphenol <=> 2-Polyprenyl-6-hydroxyphenol. 2-Polyprenylphenol + NADPH + H+ + Oxygen <=> 2-Polyprenyl-6-hydroxyphenol + NADP+ + H2O (R08768, EC 1.14.13.240). Catalysed by 2-polyprenylphenol 6-hydroxylase: ubiF (PKHYL_30810).
Step 5: 2-Polyprenyl-6-hydroxyphenol <=> 2-Polyprenyl-6-methoxyphenol. 2-Polyprenyl-6-hydroxyphenol + S-Adenosyl-L-methionine <=> 2-Polyprenyl-6-methoxyphenol + S-Adenosyl-L-homocysteine (R08769, EC 2.1.1.222). Catalysed by 2-polyprenyl-6-hydroxyphenyl methylase / 3-demethylubiquinone-9 3-methyltransferase: ubiG (PKHYL_01980).
Step 6: 2-Polyprenyl-6-methoxyphenol <=> 2-Methoxy-6-all-trans-polyprenyl-1,4-benzoquinol. 2-Polyprenyl-6-methoxyphenol + Oxygen <=> 2-Methoxy-6-all-trans-polyprenyl-1,4-benzoquinol + H2O (R12658, EC 1.14.13.-). Catalysed by 2-octaprenyl-6-methoxyphenol hydroxylase: ubiH (PKHYL_30820).
Step 7: 2-Methoxy-6-all-trans-polyprenyl-1,4-benzoquinol <=> 5-Methoxy-2-methyl-3-(all-trans-polyprenyl)benzene-1,4-diol. S-Adenosyl-L-methionine + 2-Methoxy-6-all-trans-polyprenyl-1,4-benzoquinol <=> S-Adenosyl-L-homocysteine + 5-Methoxy-2-methyl-3-(all-trans-polyprenyl)benzene-1,4-diol (R09737, EC 2.1.1.201). Catalysed by demethylmenaquinone methyltransferase / 2-methoxy-6-polyprenyl-1,4-benzoquinol methylase: PKHYL_12410.
Step 8: 5-Methoxy-2-methyl-3-(all-trans-polyprenyl)benzene-1,4-diol <=> 3-Demethylubiquinol. 5-Methoxy-2-methyl-3-(all-trans-polyprenyl)benzene-1,4-diol + Reduced acceptor + Oxygen <=> 3-Demethylubiquinol + Acceptor + H2O (R12067, EC 1.14.99.60). Catalysed by 3-demethoxyubiquinol 3-hydroxylase: PKHYL_28290.
Step 9: 3-Demethylubiquinol <=> Ubiquinol. S-Adenosyl-L-methionine + 3-Demethylubiquinol <=> S-Adenosyl-L-homocysteine + Ubiquinol (R12657, EC 2.1.1.64). Catalysed by 2-polyprenyl-6-hydroxyphenyl methylase / 3-demethylubiquinone-9 3-methyltransferase: ubiG.

## Pimeloyl-ACP biosynthesis, BioC-BioH pathway, malonyl-ACP => pimeloyl-ACP (module M00572, partly present)
Step 1: Malonyl-[acyl-carrier protein] <=> Malonyl-[acp] methyl ester. Reaction R09543. No gene is listed for this step.
Step 2: Malonyl-[acp] methyl ester <=> 3-Ketoglutaryl-[acp] methyl ester. Malonyl-[acp] methyl ester + Malonyl-[acyl-carrier protein] <=> 3-Ketoglutaryl-[acp] methyl ester + CO2 + Acyl-carrier protein (R10115, EC 2.3.1.179, 2.3.1.41). Catalysed by 3-oxoacyl-[acyl-carrier-protein] synthase I: fabB; 3-oxoacyl-[acyl-carrier-protein] synthase II: PKHYL_37210.
Step 3: 3-Ketoglutaryl-[acp] methyl ester <=> 3-Hydroxyglutaryl-[acp] methyl ester. 3-Ketoglutaryl-[acp] methyl ester + NADPH + H+ <=> 3-Hydroxyglutaryl-[acp] methyl ester + NADP+ (R10116, EC 1.1.1.100). Catalysed by 3-oxoacyl-[acyl-carrier protein] reductase: PKHYL_24800, fabG_1, fabG_2.
Step 4: 3-Hydroxyglutaryl-[acp] methyl ester <=> Enoylglutaryl-[acp] methyl ester. 3-Hydroxyglutaryl-[acp] methyl ester <=> Enoylglutaryl-[acp] methyl ester + H2O (R10117, EC 4.2.1.59). Catalysed by 3-hydroxyacyl-[acyl-carrier-protein] dehydratase: fabZ.
Step 5: Enoylglutaryl-[acp] methyl ester <=> Glutaryl-[acp] methyl ester. Enoylglutaryl-[acp] methyl ester + NADPH + H+ <=> Glutaryl-[acp] methyl ester + NADP+ (R10118, EC 1.3.1.10). Catalysed by enoyl-[acyl-carrier protein] reductase I: fabI.
Step 6: Glutaryl-[acp] methyl ester <=> 3-Ketopimeloyl-[acp] methyl ester. Glutaryl-[acp] methyl ester + Malonyl-[acyl-carrier protein] <=> 3-Ketopimeloyl-[acp] methyl ester + CO2 + Acyl-carrier protein (R10119, EC 2.3.1.179, 2.3.1.41). Catalysed by 3-oxoacyl-[acyl-carrier-protein] synthase I: fabB; 3-oxoacyl-[acyl-carrier-protein] synthase II: PKHYL_37210.
Step 7: 3-Ketopimeloyl-[acp] methyl ester <=> 3-Hydroxypimeloyl-[acp] methyl ester. 3-Ketopimeloyl-[acp] methyl ester + NADPH + H+ <=> 3-Hydroxypimeloyl-[acp] methyl ester + NADP+ (R10120, EC 1.1.1.100). Catalysed by 3-oxoacyl-[acyl-carrier protein] reductase: PKHYL_24800, fabG_1, fabG_2.
Step 8: 3-Hydroxypimeloyl-[acp] methyl ester <=> Enoylpimeloyl-[acp] methyl ester. 3-Hydroxypimeloyl-[acp] methyl ester <=> Enoylpimeloyl-[acp] methyl ester + H2O (R10121, EC 4.2.1.59). Catalysed by 3-hydroxyacyl-[acyl-carrier-protein] dehydratase: fabZ.
Step 9: Enoylpimeloyl-[acp] methyl ester <=> Pimeloyl-[acyl-carrier protein] methyl ester. Enoylpimeloyl-[acp] methyl ester + NADPH + H+ <=> Pimeloyl-[acyl-carrier protein] methyl ester + NADP+ (R10122, EC 1.3.1.10). Catalysed by enoyl-[acyl-carrier protein] reductase I: fabI.
Step 10: Pimeloyl-[acyl-carrier protein] methyl ester <=> Pimeloyl-[acyl-carrier protein]. Reaction R09725. No gene is listed for this step.

## Reductive pentose phosphate cycle (Calvin cycle) (module M00165, partly present)
Step 1: CO2 + D-Ribulose 1,5-bisphosphate <=> 3-Phospho-D-glycerate. Reaction R00024. No gene is listed for this step.
Step 2: 3-Phospho-D-glycerate <=> 3-Phospho-D-glyceroyl phosphate. ATP + 3-Phospho-D-glycerate <=> ADP + 3-Phospho-D-glyceroyl phosphate (R01512, EC 2.7.2.3). Catalysed by phosphoglycerate kinase: pgk (PKHYL_12300).
Step 3: 3-Phospho-D-glyceroyl phosphate <=> D-Glyceraldehyde 3-phosphate. D-Glyceraldehyde 3-phosphate + Orthophosphate + NAD+ <=> 3-Phospho-D-glyceroyl phosphate + NADH + H+ (R01061, EC 1.2.1.12). Catalysed by glyceraldehyde 3-phosphate dehydrogenase (phosphorylating): epD (PKHYL_09780), PKHYL_28170.
Step 4: D-Glyceraldehyde 3-phosphate <=> Glycerone phosphate (R01015, EC 5.3.1.1). Catalysed by triosephosphate isomerase (TIM): tpiA (PKHYL_01120).
Step 5: D-Glyceraldehyde 3-phosphate + Glycerone phosphate <=> D-Fructose 1,6-bisphosphate. D-Fructose 1,6-bisphosphate <=> Glycerone phosphate + D-Glyceraldehyde 3-phosphate (R01068, EC 4.1.2.13). Catalysed by fructose-bisphosphate aldolase, class I: PKHYL_01420; fructose-bisphosphate aldolase, class II: fba (PKHYL_12320).
Step 6: D-Fructose 1,6-bisphosphate <=> D-Fructose 6-phosphate. D-Fructose 1,6-bisphosphate + H2O <=> D-Fructose 6-phosphate + Orthophosphate (R00762, EC 3.1.3.11). Catalysed by fructose-1,6-bisphosphatase I: fbp (PKHYL_31760).
Step 7: D-Fructose 6-phosphate + D-Glyceraldehyde 3-phosphate <=> D-Erythrose 4-phosphate + D-Xylulose 5-phosphate. Reaction R01067. No gene is listed for this step.
Step 8: D-Erythrose 4-phosphate + Glycerone phosphate <=> Sedoheptulose 1,7-bisphosphate. Sedoheptulose 1,7-bisphosphate <=> Glycerone phosphate + D-Erythrose 4-phosphate (R01829, EC 4.1.2.13). Catalysed by fructose-bisphosphate aldolase, class I: PKHYL_01420; fructose-bisphosphate aldolase, class II: fba.
Step 9: From the product of step 7: D-Erythrose 4-phosphate + D-Fructose 6-phosphate <=> Sedoheptulose 7-phosphate + D-Glyceraldehyde 3-phosphate. Reaction R08575. No gene is listed for this step.
Step 10: From the product of step 8: Sedoheptulose 1,7-bisphosphate <=> Sedoheptulose 7-phosphate. Reaction R01845. No gene is listed for this step.
Step 11: Sedoheptulose 7-phosphate + D-Glyceraldehyde 3-phosphate <=> D-Ribose 5-phosphate + D-Xylulose 5-phosphate. Reaction R01641. No gene is listed for this step.
Step 12: D-Ribose 5-phosphate <=> D-Ribulose 5-phosphate (R01056, EC 5.3.1.6). Catalysed by ribose 5-phosphate isomerase A: rpiA (PKHYL_18090).
Step 13: From the product of step 11: D-Xylulose 5-phosphate <=> D-Ribulose 5-phosphate. D-Ribulose 5-phosphate <=> D-Xylulose 5-phosphate (R01529, EC 5.1.3.1). Catalysed by ribulose-phosphate 3-epimerase: rpe (PKHYL_32980).
Step 14: D-Ribulose 5-phosphate <=> D-Ribulose 1,5-bisphosphate. Reaction R01523. No gene is listed for this step.

## Methylcitrate cycle (module M00982, partly present)
Step 1: Oxaloacetate + Propanoyl-CoA <=> 2-Methylcitrate. 2-Methylcitrate + CoA <=> Propanoyl-CoA + Oxaloacetate + H2O (R00931, EC 2.3.3.5). Catalysed by 2-methylcitrate synthase: PKHYL_20530.
Step 2: 2-Methylcitrate <=> 2-Methyl-trans-aconitate. Reaction R11263. No gene is listed for this step.
Step 3: 2-Methyl-trans-aconitate <=> (Z)-But-2-ene-1,2,3-tricarboxylate (R11264, EC 5.3.3.-). Catalysed by 2-methylaconitate isomerase: PKHYL_20610.
  Alternative to steps 2-3: 2-Methylcitrate <=> (Z)-But-2-ene-1,2,3-tricarboxylate. 2-Methylcitrate <=> (Z)-But-2-ene-1,2,3-tricarboxylate + H2O (R04424, EC 4.2.1.79). Catalysed by 2-methylcitrate dehydratase: PKHYL_20660.
Step 4: (Z)-But-2-ene-1,2,3-tricarboxylate <=> (2S,3R)-3-Hydroxybutane-1,2,3-tricarboxylate. (2S,3R)-3-Hydroxybutane-1,2,3-tricarboxylate <=> (Z)-But-2-ene-1,2,3-tricarboxylate + H2O (R04425, EC 4.2.1.99). Catalysed by aconitate hydratase 2 / 2-methylisocitrate dehydratase: PKHYL_13060; aconitate hydratase A / 2-methylisocitrate dehydratase: PKHYL_39380, PKHYL_39390.
Step 5: (2S,3R)-3-Hydroxybutane-1,2,3-tricarboxylate <=> Succinate. (2S,3R)-3-Hydroxybutane-1,2,3-tricarboxylate <=> Pyruvate + Succinate (R00409, EC 4.1.3.30). Catalysed by isocitrate/methylisocitrate lyase: PKHYL_09400; methylisocitrate lyase: prpB (PKHYL_20510).
Step 6: Succinate <=> Fumarate. Reaction R02164 (sdhA, sdhC, sdhD), as in step 8 of module M00009.
Step 7: Fumarate <=> (S)-Malate. Reaction R01082 (fumC), as in step 9 of module M00009.
Step 8: (S)-Malate <=> Oxaloacetate. Reaction R00342 (mdh), as in step 6 of module M00012.

## KDO2-lipid A biosynthesis, Raetz pathway, LpxL-LpxM type (module M00060, partly present)
Step 1: UDP-N-acetyl-alpha-D-glucosamine <=> UDP-3-O-(3-hydroxytetradecanoyl)-N-acetylglucosamine. (3R)-3-Hydroxytetradecanoyl-[acyl-carrier protein] + UDP-N-acetyl-alpha-D-glucosamine <=> Acyl-carrier protein + UDP-3-O-(3-hydroxytetradecanoyl)-N-acetylglucosamine (R04567, EC 2.3.1.129). Catalysed by UDP-N-acetylglucosamine acyltransferase: lpxA2 (PKHYL_28550).
Step 2: UDP-3-O-(3-hydroxytetradecanoyl)-N-acetylglucosamine <=> UDP-3-O-(3-hydroxytetradecanoyl)-D-glucosamine. UDP-3-O-(3-hydroxytetradecanoyl)-N-acetylglucosamine + H2O <=> UDP-3-O-(3-hydroxytetradecanoyl)-D-glucosamine + Acetate (R04587, EC 3.5.1.108). Catalysed by UDP-3-O-[3-hydroxymyristoyl] N-acetylglucosamine deacetylase: lpxC (PKHYL_33410).
Step 3: UDP-3-O-(3-hydroxytetradecanoyl)-D-glucosamine <=> UDP-2,3-bis(3-hydroxytetradecanoyl)glucosamine. UDP-3-O-(3-hydroxytetradecanoyl)-D-glucosamine + (3R)-3-Hydroxytetradecanoyl-[acyl-carrier protein] <=> UDP-2,3-bis(3-hydroxytetradecanoyl)glucosamine + Acyl-carrier protein (R04550, EC 2.3.1.191). Catalysed by UDP-3-O-[3-hydroxymyristoyl] glucosamine N-acyltransferase: lpxD (PKHYL_28570).
Step 4: UDP-2,3-bis(3-hydroxytetradecanoyl)glucosamine <=> Lipid X. UDP-2,3-bis(3-hydroxytetradecanoyl)glucosamine + H2O <=> UMP + Lipid X (R04549, EC 3.6.1.54). Catalysed by UDP-2,3-diacylglucosamine hydrolase: PKHYL_12050.
Step 5: UDP-2,3-bis(3-hydroxytetradecanoyl)glucosamine + Lipid X <=> Lipid A disaccharide. UDP-2,3-bis(3-hydroxytetradecanoyl)glucosamine + Lipid X <=> UDP + Lipid A disaccharide (R04606, EC 2.4.1.182). Catalysed by lipid-A-disaccharide synthase: lpxB (PKHYL_17450).
Step 6: Lipid A disaccharide <=> 2,3,2'3'-Tetrakis(3-hydroxytetradecanoyl)-D-glucosaminyl-1,6-beta-D-glucosamine 1,4'-bisphosphate. ATP + Lipid A disaccharide <=> ADP + 2,3,2'3'-Tetrakis(3-hydroxytetradecanoyl)-D-glucosaminyl-1,6-beta-D-glucosamine 1,4'-bisphosphate (R04657, EC 2.7.1.130). Catalysed by tetraacyldisaccharide 4'-kinase: PKHYL_24920.
Step 7: 2,3,2'3'-Tetrakis(3-hydroxytetradecanoyl)-D-glucosaminyl-1,6-beta-D-glucosamine 1,4'-bisphosphate <=> 3-Deoxy-D-manno-octulosonyl-lipid IV(A). Reaction R04658. No gene is listed for this step.
Step 8: 3-Deoxy-D-manno-octulosonyl-lipid IV(A) <=> KDO2-lipid IVA. Reaction R05074. No gene is listed for this step.
Step 9: KDO2-lipid IVA <=> Lauroyl-KDO2-lipid IV(A). Dodecanoyl-[acyl-carrier protein] + KDO2-lipid IVA <=> Lauroyl-KDO2-lipid IV(A) + Acyl-carrier protein (R05146, EC 2.3.1.241). Catalysed by Kdo2-lipid IVA lauroyltransferase/acyltransferase: htrB_1 (PKHYL_11800), htrB_2 (PKHYL_22530).
Step 10: Lauroyl-KDO2-lipid IV(A) <=> KDO2-lipid A. Reaction R05075. No gene is listed for this step.

## Gluconeogenesis, oxaloacetate => fructose-6P (module M00003, partly present)
Step 1: Oxaloacetate <=> Phosphoenolpyruvate. Reaction R00431 or R00726 or R00341. No gene is listed for this step.
Step 2: Phosphoenolpyruvate <=> 2-Phospho-D-glycerate. 2-Phospho-D-glycerate <=> Phosphoenolpyruvate + H2O (R00658, EC 4.2.1.11). Catalysed by enolase 1/2/3: eno (PKHYL_09220).
Step 3: 2-Phospho-D-glycerate <=> 3-Phospho-D-glycerate (R01518, EC 5.4.2.12). Catalysed by 2,3-bisphosphoglycerate-independent phosphoglycerate mutase: gpmI (PKHYL_12160).
Step 4: 3-Phospho-D-glycerate <=> 3-Phospho-D-glyceroyl phosphate. Reaction R01512 (pgk), as in step 2 of module M00165.
Step 5: 3-Phospho-D-glyceroyl phosphate <=> D-Glyceraldehyde 3-phosphate. Reaction R01061 (epD, PKHYL_28170), as in step 3 of module M00165.
Step 6: D-Glyceraldehyde 3-phosphate <=> Glycerone phosphate. Reaction R01015 (tpiA), as in step 4 of module M00165.
Step 7: Glycerone phosphate + D-Glyceraldehyde 3-phosphate <=> D-Fructose 1,6-bisphosphate. Reaction R01068 (PKHYL_01420, fba), as in step 5 of module M00165.
Step 8: D-Fructose 1,6-bisphosphate <=> D-Fructose 6-phosphate. Reaction R00762 (fbp), as in step 6 of module M00165.

## C5 isoprenoid biosynthesis, non-mevalonate pathway (module M00096, partly present)
Step 1: D-Glyceraldehyde 3-phosphate + Pyruvate <=> 1-Deoxy-D-xylulose 5-phosphate. Pyruvate + D-Glyceraldehyde 3-phosphate <=> 1-Deoxy-D-xylulose 5-phosphate + CO2 (R05636, EC 2.2.1.7). Catalysed by 1-deoxy-D-xylulose-5-phosphate synthase: dxs (PKHYL_03940).
Step 2: 1-Deoxy-D-xylulose 5-phosphate <=> 2-C-Methyl-D-erythritol 4-phosphate. 2-C-Methyl-D-erythritol 4-phosphate + NADP+ <=> 1-Deoxy-D-xylulose 5-phosphate + NADPH + H+ (R05688, EC 1.1.1.267). Catalysed by 1-deoxy-D-xylulose-5-phosphate reductoisomerase: dxr (PKHYL_28620).
Step 3: 2-C-Methyl-D-erythritol 4-phosphate <=> 4-(Cytidine 5'-diphospho)-2-C-methyl-D-erythritol. Reaction R05633. No gene is listed for this step.
Step 4: 4-(Cytidine 5'-diphospho)-2-C-methyl-D-erythritol <=> 2-Phospho-4-(cytidine 5'-diphospho)-2-C-methyl-D-erythritol. 4-(Cytidine 5'-diphospho)-2-C-methyl-D-erythritol + ATP <=> 2-Phospho-4-(cytidine 5'-diphospho)-2-C-methyl-D-erythritol + ADP (R05634, EC 2.7.1.148). Catalysed by 4-diphosphocytidyl-2-C-methyl-D-erythritol kinase: PKHYL_02860.
Step 5: 2-Phospho-4-(cytidine 5'-diphospho)-2-C-methyl-D-erythritol <=> 2-C-Methyl-D-erythritol 2,4-cyclodiphosphate. 2-Phospho-4-(cytidine 5'-diphospho)-2-C-methyl-D-erythritol <=> 2-C-Methyl-D-erythritol 2,4-cyclodiphosphate + CMP (R05637, EC 4.6.1.12). Catalysed by 2-C-methyl-D-erythritol 2,4-cyclodiphosphate synthase: ispF (PKHYL_23200).
Step 6: 2-C-Methyl-D-erythritol 2,4-cyclodiphosphate <=> 1-Hydroxy-2-methyl-2-butenyl 4-diphosphate. 2-C-Methyl-D-erythritol 2,4-cyclodiphosphate + 2 Reduced ferredoxin <=> 1-Hydroxy-2-methyl-2-butenyl 4-diphosphate + H2O + 2 Oxidized ferredoxin (R08689, EC 1.17.7.1). Catalysed by (E)-4-hydroxy-3-methylbut-2-enyl-diphosphate synthase: ispG (PKHYL_30020). Alternatively: 1-Hydroxy-2-methyl-2-butenyl 4-diphosphate + H2O + Oxidized flavodoxin <=> 2-C-Methyl-D-erythritol 2,4-cyclodiphosphate + Reduced flavodoxin (R10859, EC 1.17.7.3). Catalysed by (E)-4-hydroxy-3-methylbut-2-enyl-diphosphate synthase: ispG.
Step 7: 1-Hydroxy-2-methyl-2-butenyl 4-diphosphate <=> Isopentenyl diphosphate. 1-Hydroxy-2-methyl-2-butenyl 4-diphosphate + 2 Reduced ferredoxin + 2 H+ <=> Isopentenyl diphosphate + 2 Oxidized ferredoxin + H2O (R05884, EC 1.17.7.4). Catalysed by 4-hydroxy-3-methylbut-2-en-1-yl diphosphate reductase: ispH (PKHYL_33070).
Step 8: Isopentenyl diphosphate <=> Dimethylallyl diphosphate. Reaction R01123. No gene is listed for this step.

## Shikimate pathway, phosphoenolpyruvate + erythrose-4P => chorismate (module M00022, partly present)
Step 1: Phosphoenolpyruvate + D-Erythrose 4-phosphate <=> 2-Dehydro-3-deoxy-D-arabino-heptonate 7-phosphate. Reaction R01826. No gene is listed for this step.
Step 2: 2-Dehydro-3-deoxy-D-arabino-heptonate 7-phosphate <=> 3-Dehydroquinate. 2-Dehydro-3-deoxy-D-arabino-heptonate 7-phosphate <=> 3-Dehydroquinate + Orthophosphate (R03083, EC 4.2.3.4). Catalysed by 3-dehydroquinate synthase: PKHYL_35670.
Step 3: 3-Dehydroquinate <=> 3-Dehydroshikimate. 3-Dehydroquinate <=> 3-Dehydroshikimate + H2O (R03084, EC 4.2.1.10). Catalysed by 3-dehydroquinate dehydratase II: aroQ (PKHYL_17950).
Step 4: 3-Dehydroshikimate <=> Shikimate. Shikimate + NADP+ <=> 3-Dehydroshikimate + NADPH + H+ (R02413, EC 1.1.1.25). Catalysed by shikimate dehydrogenase: aroE (PKHYL_02280).
Step 5: Shikimate <=> Shikimate 3-phosphate. ATP + Shikimate <=> ADP + Shikimate 3-phosphate (R02412, EC 2.7.1.71). Catalysed by shikimate kinase: PKHYL_35680.
Step 6: Shikimate 3-phosphate <=> 5-O-(1-Carboxyvinyl)-3-phosphoshikimate. Phosphoenolpyruvate + Shikimate 3-phosphate <=> Orthophosphate + 5-O-(1-Carboxyvinyl)-3-phosphoshikimate (R03460, EC 2.5.1.19). Catalysed by cyclohexadieny/prephenate dehydrogenase / 3-phosphoshikimate 1-carboxyvinyltransferase: PKHYL_22090, PKHYL_22100.
Step 7: 5-O-(1-Carboxyvinyl)-3-phosphoshikimate <=> Chorismate. 5-O-(1-Carboxyvinyl)-3-phosphoshikimate <=> Chorismate + Orthophosphate (R01714, EC 4.2.3.5). Catalysed by chorismate synthase: aroC (PKHYL_27320).

## De novo pyrimidine biosynthesis, glutamine (+ PRPP) => UMP (module M00051, partly present)
Step 1: L-Glutamine <=> Carbamoyl phosphate. 2 ATP + L-Glutamine + HCO3- + H2O <=> 2 ADP + Orthophosphate + L-Glutamate + Carbamoyl phosphate (R00575, EC 6.3.5.5). Catalysed by carbamoyl-phosphate synthase small subunit: carA (PKHYL_14520).
Step 2: Carbamoyl phosphate <=> N-Carbamoyl-L-aspartate. Carbamoyl phosphate + L-Aspartate <=> Orthophosphate + N-Carbamoyl-L-aspartate (R01397, EC 2.1.3.2). Catalysed by aspartate carbamoyltransferase catalytic subunit: PKHYL_31750.
Step 3: N-Carbamoyl-L-aspartate <=> (S)-Dihydroorotate. (S)-Dihydroorotate + H2O <=> N-Carbamoyl-L-aspartate (R01993, EC 3.5.2.3). Catalysed by dihydroorotase: pyrX (PKHYL_31730).
Step 4: (S)-Dihydroorotate <=> Orotate. (S)-Dihydroorotate + Quinone <=> Orotate + Hydroquinone (R01868, EC 1.3.5.2). Catalysed by dihydroorotate dehydrogenase: pyrD (PKHYL_24160).
Step 5: Orotate + 5-Phospho-alpha-D-ribose 1-diphosphate <=> Orotidine 5'-phosphate. Orotidine 5'-phosphate + Diphosphate <=> Orotate + 5-Phospho-alpha-D-ribose 1-diphosphate (R01870, EC 2.4.2.10). Catalysed by orotate phosphoribosyltransferase: PKHYL_33550, PKHYL_33560.
Step 6: Orotidine 5'-phosphate <=> UMP. Orotidine 5'-phosphate <=> UMP + CO2 (R00965, EC 4.1.1.23). Catalysed by orotidine-5'-phosphate decarboxylase: pyrF (PKHYL_27940).

## Pyridoxal phosphate biosynthesis, erythrose-4P => pyridoxal-P (module M00124, partly present)
Step 1: D-Erythrose 4-phosphate <=> 4-Phospho-D-erythronate. Reaction R01825. No gene is listed for this step.
Step 2: 4-Phospho-D-erythronate <=> 2-Oxo-3-hydroxy-4-phosphobutanoate. 4-Phospho-D-erythronate + NAD+ <=> 2-Oxo-3-hydroxy-4-phosphobutanoate + NADH + H+ (R04210, EC 1.1.1.290). Catalysed by erythronate-4-phosphate dehydrogenase: pdxB (PKHYL_04780).
Step 3: 2-Oxo-3-hydroxy-4-phosphobutanoate <=> O-Phospho-4-hydroxy-L-threonine. O-Phospho-4-hydroxy-L-threonine + 2-Oxoglutarate <=> 2-Oxo-3-hydroxy-4-phosphobutanoate + L-Glutamate (R05085, EC 2.6.1.52). Catalysed by phosphoserine aminotransferase: serC (PKHYL_18780).
Step 4: O-Phospho-4-hydroxy-L-threonine <=> 2-Amino-3-oxo-4-phosphonooxybutyrate. O-Phospho-4-hydroxy-L-threonine + NAD+ <=> 2-Amino-3-oxo-4-phosphonooxybutyrate + NADH + H+ (R05681, EC 1.1.1.262). Catalysed by 4-hydroxythreonine-4-phosphate dehydrogenase: PKHYL_18150.
Step 5: 2-Amino-3-oxo-4-phosphonooxybutyrate <=> 3-Amino-2-oxopropyl phosphate. 2-Amino-3-oxo-4-phosphonooxybutyrate <=> 3-Amino-2-oxopropyl phosphate + CO2 (R07406, EC 1.1.1.262). Catalysed by 4-hydroxythreonine-4-phosphate dehydrogenase: PKHYL_18150.
Step 6: 3-Amino-2-oxopropyl phosphate <=> Pyridoxine phosphate. 3-Amino-2-oxopropyl phosphate + 1-Deoxy-D-xylulose 5-phosphate <=> Pyridoxine phosphate + Orthophosphate + 2 H2O (R05838, EC 2.6.99.2). Catalysed by pyridoxine 5-phosphate synthase: pdxJ (PKHYL_03440).
Step 7: Pyridoxine phosphate <=> Pyridoxal phosphate. Pyridoxine phosphate + Oxygen <=> Hydrogen peroxide + Pyridoxal phosphate (R00278, EC 1.4.3.5). Catalysed by pyridoxamine 5'-phosphate oxidase: pdxH (PKHYL_16960).

## Thiamine biosynthesis, prokaryotes, AIR (+ DXP/tyrosine) => TMP/TPP (module M00127, partly present)
Step 1: Sulfur-carrier protein <=> Adenylyl-[sulfur-carrier protein]. Reaction R07459. No gene is listed for this step.
Step 2: Adenylyl-[sulfur-carrier protein] <=> Thiocarboxy-[sulfur-carrier protein]. Reaction R07461. No gene is listed for this step.
Step 3: New starting compound: L-Tyrosine <=> Iminoglycine. Reaction R10246. No gene is listed for this step.
Step 4: 1-Deoxy-D-xylulose 5-phosphate + Iminoglycine + Thiocarboxy-[sulfur-carrier protein] <=> 2-[(2R,5Z)-2-Carboxy-4-methylthiazol-5(2H)-ylidene]ethyl phosphate. 1-Deoxy-D-xylulose 5-phosphate + Iminoglycine + Thiocarboxy-[sulfur-carrier protein] <=> 2-[(2R,5Z)-2-Carboxy-4-methylthiazol-5(2H)-ylidene]ethyl phosphate + Sulfur-carrier protein + 2 H2O (R10247, EC 2.8.1.10). Catalysed by thiazole synthase: thiG (PKHYL_03980).
Step 5: 2-[(2R,5Z)-2-Carboxy-4-methylthiazol-5(2H)-ylidene]ethyl phosphate <=> 2-(2-Carboxy-4-methylthiazol-5-yl)ethyl phosphate. Reaction R09977. No gene is listed for this step.
Step 6: New starting compound: Aminoimidazole ribotide <=> 4-Amino-2-methyl-5-(phosphooxymethyl)pyrimidine. Aminoimidazole ribotide + S-Adenosyl-L-methionine <=> 4-Amino-2-methyl-5-(phosphooxymethyl)pyrimidine + 5'-Deoxyadenosine + L-Methionine + Formate + CO (R03472, EC 4.1.99.17). Catalysed by phosphomethylpyrimidine synthase: thiC (PKHYL_01430).
Step 7: 4-Amino-2-methyl-5-(phosphooxymethyl)pyrimidine <=> 4-Amino-5-hydroxymethyl-2-methylpyrimidine diphosphate. ATP + 4-Amino-2-methyl-5-(phosphooxymethyl)pyrimidine <=> ADP + 4-Amino-5-hydroxymethyl-2-methylpyrimidine diphosphate (R04509, EC 2.7.4.7). Catalysed by hydroxymethylpyrimidine/phosphomethylpyrimidine kinase: thiED (PKHYL_02750).
Step 8: 4-Amino-5-hydroxymethyl-2-methylpyrimidine diphosphate + 2-(2-Carboxy-4-methylthiazol-5-yl)ethyl phosphate <=> Thiamin monophosphate. 4-Amino-5-hydroxymethyl-2-methylpyrimidine diphosphate + 2-(2-Carboxy-4-methylthiazol-5-yl)ethyl phosphate <=> Thiamin monophosphate + Diphosphate + CO2 (R10712, EC 2.5.1.3). Catalysed by thiamine-phosphate pyrophosphorylase: thiE (PKHYL_12270).
Step 9: Thiamin monophosphate <=> Thiamin diphosphate. ATP + Thiamin monophosphate <=> ADP + Thiamin diphosphate (R00617, EC 2.7.4.16). Catalysed by thiamine-monophosphate kinase: thiL (PKHYL_39520).

## Leucine degradation, leucine => acetoacetate + acetyl-CoA (module M00036, partly present)
Step 1: L-Leucine <=> 4-Methyl-2-oxopentanoate. L-Leucine + 2-Oxoglutarate <=> 4-Methyl-2-oxopentanoate + L-Glutamate (R01090, EC 2.6.1.42). Catalysed by branched-chain amino acid aminotransferase: PKHYL_22750.
Step 2: 4-Methyl-2-oxopentanoate + Enzyme N6-(lipoyl)lysine => [Dihydrolipoyllysine-residue (2-methylpropanoyl)transferase] S-(3-methylbutanoyl)dihydrolipoyllysine. Reaction R07601 then R07602. No gene is listed for this step.
Step 3: [Dihydrolipoyllysine-residue (2-methylpropanoyl)transferase] S-(3-methylbutanoyl)dihydrolipoyllysine <=> 3-Methylbutanoyl-CoA + Enzyme N6-(dihydrolipoyl)lysine. Reaction R04097. No gene is listed for this step.
Step 4: Enzyme N6-(dihydrolipoyl)lysine <=> Enzyme N6-(lipoyl)lysine. Reaction R07618 (PKHYL_01800), as in step 6 of module M00009.
Step 5: From the product of step 3: 3-Methylbutanoyl-CoA <=> 3-Methylcrotonyl-CoA. 3-Methylbutanoyl-CoA + FAD <=> 3-Methylcrotonyl-CoA + FADH2 (R04095, EC 1.3.8.4, 1.3.8.7). Catalysed by acyl-CoA dehydrogenase: acd, PKHYL_22490; isovaleryl-CoA dehydrogenase: ivd (PKHYL_05600).
Step 6: 3-Methylcrotonyl-CoA <=> 3-Methylglutaconyl-CoA. Reaction R04138. No gene is listed for this step.
Step 7: 3-Methylglutaconyl-CoA <=> (S)-3-Hydroxy-3-methylglutaryl-CoA. (S)-3-Hydroxy-3-methylglutaryl-CoA <=> 3-Methylglutaconyl-CoA + H2O (R02085, EC 4.2.1.18). Catalysed by methylglutaconyl-CoA hydratase: PKHYL_05540.
